One subsystem of all_models_refined (auz107/DS_Lab), a genome-scale metabolic model of Chlamydomonas reinhardtii: 4 reactions and 3 genes.

- alpha-D-Ribose 5-phosphate ⇌ D-Ribulose 5-phosphate in the chloroplast. ribose-5-phosphate isomerase (EC 5.3.1.6), encoded by CRv4_Au5.s3.g10896.t1.
- D-Ribulose 5-phosphate ⇌ D-Xylulose 5-phosphate in the chloroplast. D-Ribulose-5-Phosphate 3-Epimerase (EC 5.1.3.1), encoded by CRv4_Au5.s12.g3309.t1.
- alpha-D-Ribose 5-phosphate + D-Xylulose 5-phosphate ⇌ D-glyceraldehyde 3-phosphate + Sedoheptulose 7-phosphate in the chloroplast. transketolase 1 (EC 2.2.1.1), encoded by CRv4_Au5.s2.g8409.t1.
- D-Erythrose 4-phosphate + D-Xylulose 5-phosphate ⇌ beta-D-Fructose 6-phosphate + D-glyceraldehyde 3-phosphate in the chloroplast. transketolase 2 (EC 2.2.1.1), encoded by CRv4_Au5.s2.g8409.t1.

Subsystem: Pentose phosphate pathway;Carbon fixation